siroheme biosynthesis in an organism or community that the file does not name
Subsystem of GCA_006742065.1 (dienerlab/2026_strain_course), a genome-scale metabolic model of an organism or community that the file does not name. It holds 3 reactions and 1 gene.

- 2 S-Adenosyl-L-methionine + UroporphyrinogenIII <-> H+ + 2 S-Adenosyl-homocysteine + Precorrin 2 in the cytosol. S-Adenosyl-L-methionine:uroporphyrin-III C-methyltransferase (EC 2.1.1.107), encoded by AP019716_1_948.
- S-Adenosyl-L-methionine + UroporphyrinogenIII <-> H+ + S-Adenosyl-homocysteine + Precorrin 1 in the cytosol. S-adenosyl-L-methionine:uroporphyrinogen-III C-methyltransferase (EC 2.1.1.107), encoded by AP019716_1_948.
- S-Adenosyl-L-methionine + Precorrin 1 <-> S-Adenosyl-homocysteine + Precorrin 2 in the cytosol. S-adenosyl-L-methionine:precorrin-1 C-methyltransferase (EC 2.1.1.107), encoded by AP019716_1_948.